SRR9275246.asm1 (Gibbons-Lab/2021_microbiome_course_data): Nucleotide Metabolism
Organism: an organism or community that the file does not name
12 reactions and 13 genes.
The model file names no subsystems; reactions are grouped by the subsystem or pathway that their identifiers have in BiGG, VMH, KEGG or MetaCyc, so a group may be only a fragment of its pathway.

- AMP + Inorganic triphosphate <-> ADP + Diphosphate in the cytosol. Adenylate kinase (Inorganic triphosphate) (EC 2.7.4.3), encoded by k141_19_49.
- AMP + Inorganic triphosphate <-> ADP + Diphosphate in the cytosol. Adenylate kinase (Inorganic triphosphate), encoded by k141_19_49.
- 5-amino-1-(5-phospho-D-ribosyl)imidazole + ATP + Bicarbonate -> 5-amino-1-(5-phospho-D-ribosyl)imidazole-4-carboxylate + ADP + H+ + Phosphate in the cytosol. NCAIR synthetase and NCAIR mutase, encoded by k141_10_102 and k141_10_103.
- L-Aspartate + Carbamoyl phosphate -> N-Carbamoyl-L-aspartate + H+ + Phosphate in the cytosol. Aspartate carbamoyltransferase, encoded by k141_9_30.
- ATP + Pyridoxamine -> ADP + Pyridoxamine 5'-phosphate + H+ in the cytosol. ATP pyridoxal 5'-phosphotransferase, encoded by k141_30_93.
- ATP + Ammonium + UTP -> ADP + CTP + 2 H+ + Phosphate in the cytosol. CTP synthase  NH3 (EC 6.3.4.2), encoded by k141_11_75.
- (S)-Dihydroorotate + Nicotinamide adenine dinucleotide -> H+ + Nicotinamide adenine dinucleotide - reduced + Orotate in the cytosol. Dihydoorotic acid dehydrogenase NAD, encoded by k141_9_25 and k141_9_26.
- ATP + L-Glutamate + TRNA (Glu) -> AMP + L-Glutamyl-tRNA(Glu) + Diphosphate in the cytosol. Glutamyl-tRNA synthetase, encoded by k141_20_28.
- 5-Methylcytosine + H2O + H+ -> Ammonium + Thymine in the cytosol. 5-Methylcytosine aminohydrolase (EC 3.5.4.1), encoded by k141_27_2.
- DTTP + Nicotinamide adenine dinucleotide <-> DTDP + Nicotinamide adenine dinucleotide phosphate + H+ in the cytosol. NAD kinase dTTP, encoded by k141_5_15.
- DUMP + H2O -> Deoxyuridine + Phosphate in the cytosol. 5'-nucleotidase (dUMP), encoded by k141_19_17.
- Cytidine + ITP -> CMP + IDP + H+ in the cytosol. ITP cytidine 5'-phosphotransferase, encoded by k141_6_26.